A KEGG organism pathway
Organism: Burkholderia cenocepacia DDS 22E-1 (Prokaryotes > Bacteria > Betaproteobacteria > Burkholderia)
Derived from the reference map by orthology, which does not show that the pathway is active here.

Reaction sequence 1:
1) Acetyl-[acyl-carrier protein] + Malonyl-[acyl-carrier protein] => Acetoacetyl-[acp]. Acetyl-[acyl-carrier protein] + Malonyl-[acyl-carrier protein] <=> Acetoacetyl-[acp] + CO2 + Acyl-carrier protein (R04355, EC 2.3.1.179, 2.3.1.41). Catalysed by 3-oxoacyl-[acyl-carrier-protein] synthase I: DM39_2858; 3-oxoacyl-[acyl-carrier-protein] synthase II: fabF (DM39_963).
2) Acetoacetyl-[acp] => (3R)-3-Hydroxybutanoyl-[acyl-carrier protein]. (3R)-3-Hydroxybutanoyl-[acyl-carrier protein] + NADP+ <=> Acetoacetyl-[acp] + NADPH + H+ (R04533, EC 1.1.1.100). Catalysed by 3-oxoacyl-[acyl-carrier protein] reductase: DM39_1312, DM39_2393, DM39_2506, DM39_2850, DM39_4517, DM39_5777, DM39_5816, DM39_6228, DM39_6438, fabG (DM39_961).
3) (3R)-3-Hydroxybutanoyl-[acyl-carrier protein] => But-2-enoyl-[acyl-carrier protein]. (3R)-3-Hydroxybutanoyl-[acyl-carrier protein] <=> But-2-enoyl-[acyl-carrier protein] + H2O (R04428, EC 4.2.1.59). Catalysed by 3-hydroxyacyl-[acyl-carrier-protein] dehydratase: fabZ (DM39_2071).
4) But-2-enoyl-[acyl-carrier protein] => Butyryl-[acp]. Butyryl-[acp] + NAD+ <=> But-2-enoyl-[acyl-carrier protein] + NADH + H+ (R04429, EC 1.3.1.9). Catalysed by enoyl-[acyl-carrier protein] reductase / trans-2-enoyl-CoA reductase (NAD+): DM39_5213.
5) Butyryl-[acp] + Malonyl-[acyl-carrier protein] => 3-Oxohexanoyl-[acp]. Butyryl-[acp] + Malonyl-[acyl-carrier protein] <=> 3-Oxohexanoyl-[acp] + CO2 + Acyl-carrier protein (R04952, EC 2.3.1.179, 2.3.1.41). Catalysed by 3-oxoacyl-[acyl-carrier-protein] synthase I: DM39_2858; 3-oxoacyl-[acyl-carrier-protein] synthase II: fabF.
6) 3-Oxohexanoyl-[acp] => (3R)-3-Hydroxyhexanoyl-[acyl-carrier protein]. (3R)-3-Hydroxyhexanoyl-[acyl-carrier protein] + NADP+ <=> 3-Oxohexanoyl-[acp] + NADPH + H+ (R04953, EC 1.1.1.100). Catalysed by 3-oxoacyl-[acyl-carrier protein] reductase: DM39_1312, DM39_2393, DM39_2506, DM39_2850, DM39_4517, DM39_5777, DM39_5816, DM39_6228, DM39_6438, fabG.
7) (3R)-3-Hydroxyhexanoyl-[acyl-carrier protein] => trans-Hex-2-enoyl-[acp]. (3R)-3-Hydroxyhexanoyl-[acyl-carrier protein] <=> trans-Hex-2-enoyl-[acp] + H2O (R04954, EC 4.2.1.59). Catalysed by 3-hydroxyacyl-[acyl-carrier-protein] dehydratase: fabZ.
8) trans-Hex-2-enoyl-[acp] => Hexanoyl-[acp]. Hexanoyl-[acp] + NAD+ <=> trans-Hex-2-enoyl-[acp] + NADH + H+ (R04955, EC 1.3.1.9). Catalysed by enoyl-[acyl-carrier protein] reductase / trans-2-enoyl-CoA reductase (NAD+): DM39_5213.
9) Hexanoyl-[acp] + Malonyl-[acyl-carrier protein] => 3-Oxooctanoyl-[acp]. Hexanoyl-[acp] + Malonyl-[acyl-carrier protein] <=> 3-Oxooctanoyl-[acp] + CO2 + Acyl-carrier protein (R04957, EC 2.3.1.179, 2.3.1.41). Catalysed by 3-oxoacyl-[acyl-carrier-protein] synthase I: DM39_2858; 3-oxoacyl-[acyl-carrier-protein] synthase II: fabF.
10) 3-Oxooctanoyl-[acp] => (3R)-3-Hydroxyoctanoyl-[acyl-carrier protein]. (3R)-3-Hydroxyoctanoyl-[acyl-carrier protein] + NADP+ <=> 3-Oxooctanoyl-[acp] + NADPH + H+ (R04536, EC 1.1.1.100). Catalysed by 3-oxoacyl-[acyl-carrier protein] reductase: DM39_1312, DM39_2393, DM39_2506, DM39_2850, DM39_4517, DM39_5777, DM39_5816, DM39_6228, DM39_6438, fabG.
11) (3R)-3-Hydroxyoctanoyl-[acyl-carrier protein] => trans-Oct-2-enoyl-[acp]. (3R)-3-Hydroxyoctanoyl-[acyl-carrier protein] <=> trans-Oct-2-enoyl-[acp] + H2O (R04537, EC 4.2.1.59). Catalysed by 3-hydroxyacyl-[acyl-carrier-protein] dehydratase: fabZ.
12) trans-Oct-2-enoyl-[acp] => Octanoyl-[acp]. Octanoyl-[acp] + NAD+ <=> trans-Oct-2-enoyl-[acp] + NADH + H+ (R04958, EC 1.3.1.9). Catalysed by enoyl-[acyl-carrier protein] reductase / trans-2-enoyl-CoA reductase (NAD+): DM39_5213.
13) Octanoyl-[acp] + Malonyl-[acyl-carrier protein] => 3-Oxodecanoyl-[acp]. Octanoyl-[acp] + Malonyl-[acyl-carrier protein] <=> 3-Oxodecanoyl-[acp] + CO2 + Acyl-carrier protein (R04960, EC 2.3.1.179, 2.3.1.41). Catalysed by 3-oxoacyl-[acyl-carrier-protein] synthase I: DM39_2858; 3-oxoacyl-[acyl-carrier-protein] synthase II: fabF.
14) 3-Oxodecanoyl-[acp] => (3R)-3-Hydroxydecanoyl-[acyl-carrier protein]. (3R)-3-Hydroxydecanoyl-[acyl-carrier protein] + NADP+ <=> 3-Oxodecanoyl-[acp] + NADPH (R04534, EC 1.1.1.100). Catalysed by 3-oxoacyl-[acyl-carrier protein] reductase: DM39_1312, DM39_2393, DM39_2506, DM39_2850, DM39_4517, DM39_5777, DM39_5816, DM39_6228, DM39_6438, fabG.
15) (3R)-3-Hydroxydecanoyl-[acyl-carrier protein] => trans-Dec-2-enoyl-[acp]. (3R)-3-Hydroxydecanoyl-[acyl-carrier protein] <=> trans-Dec-2-enoyl-[acp] + H2O (R04535, EC 4.2.1.59). Catalysed by 3-hydroxyacyl-[acyl-carrier-protein] dehydratase: fabZ.
16) trans-Dec-2-enoyl-[acp] => Decanoyl-[acp]. Decanoyl-[acp] + NAD+ <=> trans-Dec-2-enoyl-[acp] + NADH + H+ (R04961, EC 1.3.1.9). Catalysed by enoyl-[acyl-carrier protein] reductase / trans-2-enoyl-CoA reductase (NAD+): DM39_5213.
17) Decanoyl-[acp] + Malonyl-[acyl-carrier protein] => 3-Oxododecanoyl-[acp]. Decanoyl-[acp] + Malonyl-[acyl-carrier protein] <=> 3-Oxododecanoyl-[acp] + CO2 + Acyl-carrier protein (R04963, EC 2.3.1.179, 2.3.1.41). Catalysed by 3-oxoacyl-[acyl-carrier-protein] synthase I: DM39_2858; 3-oxoacyl-[acyl-carrier-protein] synthase II: fabF.
18) 3-Oxododecanoyl-[acp] => (3R)-3-Hydroxydodecanoyl-[acyl-carrier protein]. (3R)-3-Hydroxydodecanoyl-[acyl-carrier protein] + NADP+ <=> 3-Oxododecanoyl-[acp] + NADPH + H+ (R04964, EC 1.1.1.100). Catalysed by 3-oxoacyl-[acyl-carrier protein] reductase: DM39_1312, DM39_2393, DM39_2506, DM39_2850, DM39_4517, DM39_5777, DM39_5816, DM39_6228, DM39_6438, fabG.
19) (3R)-3-Hydroxydodecanoyl-[acyl-carrier protein] => trans-Dodec-2-enoyl-[acp]. (3R)-3-Hydroxydodecanoyl-[acyl-carrier protein] <=> trans-Dodec-2-enoyl-[acp] + H2O (R04965, EC 4.2.1.59). Catalysed by 3-hydroxyacyl-[acyl-carrier-protein] dehydratase: fabZ.
20) trans-Dodec-2-enoyl-[acp] => Dodecanoyl-[acyl-carrier protein]. Dodecanoyl-[acyl-carrier protein] + NAD+ <=> trans-Dodec-2-enoyl-[acp] + NADH + H+ (R04724, EC 1.3.1.9). Catalysed by enoyl-[acyl-carrier protein] reductase / trans-2-enoyl-CoA reductase (NAD+): DM39_5213.
21) Dodecanoyl-[acyl-carrier protein] + Malonyl-[acyl-carrier protein] => 3-Oxotetradecanoyl-[acp]. Dodecanoyl-[acyl-carrier protein] + Malonyl-[acyl-carrier protein] <=> 3-Oxotetradecanoyl-[acp] + CO2 + Acyl-carrier protein (R04726, EC 2.3.1.179, 2.3.1.41). Catalysed by 3-oxoacyl-[acyl-carrier-protein] synthase I: DM39_2858; 3-oxoacyl-[acyl-carrier-protein] synthase II: fabF.
22) 3-Oxotetradecanoyl-[acp] => (3R)-3-Hydroxytetradecanoyl-[acyl-carrier protein]. (3R)-3-Hydroxytetradecanoyl-[acyl-carrier protein] + NADP+ <=> 3-Oxotetradecanoyl-[acp] + NADPH + H+ (R04566, EC 1.1.1.100). Catalysed by 3-oxoacyl-[acyl-carrier protein] reductase: DM39_1312, DM39_2393, DM39_2506, DM39_2850, DM39_4517, DM39_5777, DM39_5816, DM39_6228, DM39_6438, fabG.
23) (3R)-3-Hydroxytetradecanoyl-[acyl-carrier protein] => trans-Tetradec-2-enoyl-[acp]. (3R)-3-Hydroxytetradecanoyl-[acyl-carrier protein] <=> trans-Tetradec-2-enoyl-[acp] + H2O (R04568, EC 4.2.1.59). Catalysed by 3-hydroxyacyl-[acyl-carrier-protein] dehydratase: fabZ.
24) trans-Tetradec-2-enoyl-[acp] => Tetradecanoyl-[acp]. Tetradecanoyl-[acp] + NAD+ <=> trans-Tetradec-2-enoyl-[acp] + NADH + H+ (R04966, EC 1.3.1.9). Catalysed by enoyl-[acyl-carrier protein] reductase / trans-2-enoyl-CoA reductase (NAD+): DM39_5213.
25) Tetradecanoyl-[acp] + Malonyl-[acyl-carrier protein] => 3-Oxohexadecanoyl-[acp]. Tetradecanoyl-[acp] + Malonyl-[acyl-carrier protein] <=> 3-Oxohexadecanoyl-[acp] + CO2 + Acyl-carrier protein (R04968, EC 2.3.1.179, 2.3.1.41). Catalysed by 3-oxoacyl-[acyl-carrier-protein] synthase I: DM39_2858; 3-oxoacyl-[acyl-carrier-protein] synthase II: fabF.
26) 3-Oxohexadecanoyl-[acp] => (3R)-3-Hydroxypalmitoyl-[acyl-carrier protein]. (3R)-3-Hydroxypalmitoyl-[acyl-carrier protein] + NADP+ <=> 3-Oxohexadecanoyl-[acp] + NADPH + H+ (R04543, EC 1.1.1.100). Catalysed by 3-oxoacyl-[acyl-carrier protein] reductase: DM39_1312, DM39_2393, DM39_2506, DM39_2850, DM39_4517, DM39_5777, DM39_5816, DM39_6228, DM39_6438, fabG.
27) (3R)-3-Hydroxypalmitoyl-[acyl-carrier protein] => trans-Hexadec-2-enoyl-[acp]. (3R)-3-Hydroxypalmitoyl-[acyl-carrier protein] <=> trans-Hexadec-2-enoyl-[acp] + H2O (R04544, EC 4.2.1.59). Catalysed by 3-hydroxyacyl-[acyl-carrier-protein] dehydratase: fabZ.
28) trans-Hexadec-2-enoyl-[acp] => Hexadecanoyl-[acp]. Hexadecanoyl-[acp] + NAD+ <=> trans-Hexadec-2-enoyl-[acp] + NADH + H+ (R04969, EC 1.3.1.9). Catalysed by enoyl-[acyl-carrier protein] reductase / trans-2-enoyl-CoA reductase (NAD+): DM39_5213.

Reaction sequence 2:
1) Palmitoyl-CoA => trans-Hexadec-2-enoyl-CoA. Palmitoyl-CoA + FAD <=> trans-Hexadec-2-enoyl-CoA + FADH2 (R01279, EC 1.3.8.7). Catalysed by acyl-CoA dehydrogenase: DM39_1633, DM39_3667, DM39_3818, DM39_4874, DM39_6404, DM39_6410.
2) trans-Hexadec-2-enoyl-CoA <=> (S)-3-Hydroxyhexadecanoyl-CoA. (S)-3-Hydroxyhexadecanoyl-CoA <=> trans-Hexadec-2-enoyl-CoA + H2O (R04738, EC 4.2.1.17). Catalysed by enoyl-CoA hydratase: DM39_353.
3) (S)-3-Hydroxyhexadecanoyl-CoA <=> 3-Oxopalmitoyl-CoA. (S)-3-Hydroxyhexadecanoyl-CoA + NAD+ <=> 3-Oxopalmitoyl-CoA + NADH + H+ (R04737, EC 1.1.1.35). Catalysed by 3-hydroxyacyl-CoA dehydrogenase: DM39_1871, DM39_2811, DM39_2970.
4) 3-Oxopalmitoyl-CoA <=> Tetradecanoyl-CoA + Acetyl-CoA. Tetradecanoyl-CoA + Acetyl-CoA <=> CoA + 3-Oxopalmitoyl-CoA (R03991, EC 2.3.1.16). Catalysed by acetyl-CoA acyltransferase: DM39_2810.
5) Tetradecanoyl-CoA => trans-Tetradec-2-enoyl-CoA. Tetradecanoyl-CoA + FAD <=> trans-Tetradec-2-enoyl-CoA + FADH2 (R03990, EC 1.3.8.7). Catalysed by acyl-CoA dehydrogenase: DM39_1633, DM39_3667, DM39_3818, DM39_4874, DM39_6404, DM39_6410.
6) trans-Tetradec-2-enoyl-CoA <=> (S)-3-Hydroxytetradecanoyl-CoA. (S)-3-Hydroxytetradecanoyl-CoA <=> trans-Tetradec-2-enoyl-CoA + H2O (R04740, EC 4.2.1.17). Catalysed by enoyl-CoA hydratase: DM39_353.
7) (S)-3-Hydroxytetradecanoyl-CoA <=> 3-Oxotetradecanoyl-CoA. (S)-3-Hydroxytetradecanoyl-CoA + NAD+ <=> 3-Oxotetradecanoyl-CoA + NADH (R04739, EC 1.1.1.35). Catalysed by 3-hydroxyacyl-CoA dehydrogenase: DM39_1871, DM39_2811, DM39_2970.
8) 3-Oxotetradecanoyl-CoA <=> Lauroyl-CoA + Acetyl-CoA. Lauroyl-CoA + Acetyl-CoA <=> CoA + 3-Oxotetradecanoyl-CoA (R03858, EC 2.3.1.16). Catalysed by acetyl-CoA acyltransferase: DM39_2810.
9) Lauroyl-CoA => 2-trans-Dodecenoyl-CoA. Lauroyl-CoA + FAD <=> 2-trans-Dodecenoyl-CoA + FADH2 (R03857, EC 1.3.8.7). Catalysed by acyl-CoA dehydrogenase: DM39_1633, DM39_3667, DM39_3818, DM39_4874, DM39_6404, DM39_6410.
10) 2-trans-Dodecenoyl-CoA <=> (S)-3-Hydroxydodecanoyl-CoA. (S)-3-Hydroxydodecanoyl-CoA <=> 2-trans-Dodecenoyl-CoA + H2O (R04170, EC 4.2.1.17). Catalysed by enoyl-CoA hydratase: DM39_353.
11) (S)-3-Hydroxydodecanoyl-CoA <=> 3-Oxododecanoyl-CoA. (S)-3-Hydroxydodecanoyl-CoA + NAD+ <=> 3-Oxododecanoyl-CoA + NADH + H+ (R04741, EC 1.1.1.35). Catalysed by 3-hydroxyacyl-CoA dehydrogenase: DM39_1871, DM39_2811, DM39_2970.
12) 3-Oxododecanoyl-CoA <=> Decanoyl-CoA + Acetyl-CoA. Decanoyl-CoA + Acetyl-CoA <=> CoA + 3-Oxododecanoyl-CoA (R04742, EC 2.3.1.16). Catalysed by acetyl-CoA acyltransferase: DM39_2810.
13) Decanoyl-CoA => trans-Dec-2-enoyl-CoA. Decanoyl-CoA + FAD <=> trans-Dec-2-enoyl-CoA + FADH2 (R04754, EC 1.3.8.7). Catalysed by acyl-CoA dehydrogenase: DM39_1633, DM39_3667, DM39_3818, DM39_4874, DM39_6404, DM39_6410.
14) trans-Dec-2-enoyl-CoA <=> (S)-Hydroxydecanoyl-CoA. (S)-Hydroxydecanoyl-CoA <=> trans-Dec-2-enoyl-CoA + H2O (R04744, EC 4.2.1.17). Catalysed by enoyl-CoA hydratase: DM39_353.
15) (S)-Hydroxydecanoyl-CoA <=> 3-Oxodecanoyl-CoA. (S)-Hydroxydecanoyl-CoA + NAD+ <=> 3-Oxodecanoyl-CoA + NADH + H+ (R04743, EC 1.1.1.35). Catalysed by 3-hydroxyacyl-CoA dehydrogenase: DM39_1871, DM39_2811, DM39_2970.
16) 3-Oxodecanoyl-CoA <=> Octanoyl-CoA + Acetyl-CoA. Octanoyl-CoA + Acetyl-CoA <=> CoA + 3-Oxodecanoyl-CoA (R03778, EC 2.3.1.16). Catalysed by acetyl-CoA acyltransferase: DM39_2810.
17) Octanoyl-CoA => trans-Oct-2-enoyl-CoA. Octanoyl-CoA + FAD <=> trans-Oct-2-enoyl-CoA + FADH2 (R03777, EC 1.3.8.7). Catalysed by acyl-CoA dehydrogenase: DM39_1633, DM39_3667, DM39_3818, DM39_4874, DM39_6404, DM39_6410.
18) trans-Oct-2-enoyl-CoA <=> (S)-3-Hydroxyoctanoyl-CoA. (S)-3-Hydroxyoctanoyl-CoA <=> trans-Oct-2-enoyl-CoA + H2O (R04746, EC 4.2.1.17). Catalysed by enoyl-CoA hydratase: DM39_353.
19) (S)-3-Hydroxyoctanoyl-CoA <=> 3-Oxooctanoyl-CoA. (S)-3-Hydroxyoctanoyl-CoA + NAD+ <=> 3-Oxooctanoyl-CoA + NADH + H+ (R04745, EC 1.1.1.35). Catalysed by 3-hydroxyacyl-CoA dehydrogenase: DM39_1871, DM39_2811, DM39_2970.
20) 3-Oxooctanoyl-CoA <=> Hexanoyl-CoA + Acetyl-CoA. Hexanoyl-CoA + Acetyl-CoA <=> CoA + 3-Oxooctanoyl-CoA (R04747, EC 2.3.1.16). Catalysed by acetyl-CoA acyltransferase: DM39_2810.
21) Hexanoyl-CoA => trans-Hex-2-enoyl-CoA. Hexanoyl-CoA + FAD <=> trans-Hex-2-enoyl-CoA + FADH2 (R04751, EC 1.3.8.7). Catalysed by acyl-CoA dehydrogenase: DM39_1633, DM39_3667, DM39_3818, DM39_4874, DM39_6404, DM39_6410.
22) trans-Hex-2-enoyl-CoA <=> (S)-Hydroxyhexanoyl-CoA. (S)-Hydroxyhexanoyl-CoA <=> trans-Hex-2-enoyl-CoA + H2O (R04749, EC 4.2.1.17). Catalysed by enoyl-CoA hydratase: DM39_353.
23) (S)-Hydroxyhexanoyl-CoA <=> 3-Oxohexanoyl-CoA. (S)-Hydroxyhexanoyl-CoA + NAD+ <=> 3-Oxohexanoyl-CoA + NADH + H+ (R04748, EC 1.1.1.35). Catalysed by 3-hydroxyacyl-CoA dehydrogenase: DM39_1871, DM39_2811, DM39_2970.
24) 3-Oxohexanoyl-CoA <=> Butanoyl-CoA + Acetyl-CoA. Acetyl-CoA + Butanoyl-CoA <=> CoA + 3-Oxohexanoyl-CoA (R01177, EC 2.3.1.16, 2.3.1.9). Catalysed by acetyl-CoA C-acetyltransferase: DM39_1752, DM39_1869, DM39_2864, DM39_3656, DM39_4152, DM39_4160, DM39_4932, DM39_5590, DM39_6224, DM39_6230, DM39_6439, DM39_6807, DM39_6905; acetyl-CoA acyltransferase: DM39_2810.
25) Butanoyl-CoA <=> Crotonoyl-CoA. Butanoyl-CoA + FAD <=> FADH2 + Crotonoyl-CoA (R01175, EC 1.3.8.7). Catalysed by acyl-CoA dehydrogenase: DM39_1633, DM39_3667, DM39_3818, DM39_4874, DM39_6404, DM39_6410.
26) Crotonoyl-CoA <=> (S)-3-Hydroxybutanoyl-CoA. (S)-3-Hydroxybutanoyl-CoA <=> Crotonoyl-CoA + H2O (R03026, EC 4.2.1.17). Catalysed by enoyl-CoA hydratase: DM39_353.
27) (S)-3-Hydroxybutanoyl-CoA <=> Acetoacetyl-CoA. (S)-3-Hydroxybutanoyl-CoA + NAD+ <=> Acetoacetyl-CoA + NADH + H+ (R01975, EC 1.1.1.35). Catalysed by 3-hydroxyacyl-CoA dehydrogenase: DM39_1871, DM39_2811, DM39_2970.
28) Acetoacetyl-CoA <=> Acetyl-CoA. 2 Acetyl-CoA <=> CoA + Acetoacetyl-CoA (R00238, EC 2.3.1.16, 2.3.1.9). Catalysed by acetyl-CoA C-acetyltransferase: DM39_1752, DM39_1869, DM39_2864, DM39_3656, DM39_4152, DM39_4160, DM39_4932, DM39_5590, DM39_6224, DM39_6230, DM39_6439, DM39_6807, DM39_6905; acetyl-CoA acyltransferase: DM39_2810.

Reaction sequence 3 (genes listed for only part of it):
1) Acetyl-CoA => Malonyl-CoA. ATP + Acetyl-CoA + HCO3- <=> ADP + Orthophosphate + Malonyl-CoA (R00742, EC 6.4.1.2). Catalysed by acetyl-CoA carboxylase, biotin carboxylase subunit: DM39_3026, accC (DM39_416); acetyl-CoA carboxylase carboxyl transferase subunit alpha: accA (DM39_2152); acetyl-CoA carboxylase carboxyl transferase subunit beta: accD (DM39_3959); acetyl-CoA carboxylase biotin carboxyl carrier protein: DM39_3025, accB (DM39_417).
2) Malonyl-CoA => Malonyl-[acyl-carrier protein]. Malonyl-CoA + Acyl-carrier protein <=> CoA + Malonyl-[acyl-carrier protein] (R01626, EC 2.3.1.39). Catalysed by [acyl-carrier-protein] S-malonyltransferase: mdcH (DM39_1153), fabD (DM39_960).
3) From the substrate of step 1: Acetyl-CoA => Acetyl-[acyl-carrier protein]. Reaction R01624. No gene is listed for this step.
4) Acetyl-[acyl-carrier protein] + Malonyl-[acyl-carrier protein] => Acetoacetyl-[acp]. Reaction R04355 (DM39_2858, fabF), as in step 1 of reaction sequence 1.
* Alternative to steps 3-4: Acetyl-CoA + Malonyl-[acyl-carrier protein] => Acetoacetyl-[acp]. Acetyl-CoA + Malonyl-[acyl-carrier protein] <=> Acetoacetyl-[acp] + CoA + CO2 (R10707, EC 2.3.1.180). Catalysed by 3-oxoacyl-[acyl-carrier-protein] synthase III: fabH (DM39_959).

Further reactions:
* Hexadecanoic acid => Palmitoyl-CoA. ATP + Hexadecanoic acid + CoA <=> AMP + Palmitoyl-CoA + Diphosphate (R01280, EC 6.2.1.3). Catalysed by long-chain-fatty-acid---CoA ligase: DM39_1424, DM39_2643, DM39_361, fadD (DM39_6900).
* Hexadecanoyl-[acp] => 3-Oxostearoyl-[acp]. Hexadecanoyl-[acp] + Malonyl-[acyl-carrier protein] <=> 3-Oxostearoyl-[acp] + Acyl-carrier protein + CO2 (R07762, EC 2.3.1.179, 2.3.1.41). Catalysed by 3-oxoacyl-[acyl-carrier-protein] synthase I: DM39_2858; 3-oxoacyl-[acyl-carrier-protein] synthase II: fabF.
* 3-Oxostearoyl-[acp] => (3R)-3-Hydroxyoctadecanoyl-[acyl-carrier protein]. 3-Oxostearoyl-[acp] + NADPH + H+ <=> (3R)-3-Hydroxyoctadecanoyl-[acyl-carrier protein] + NADP+ (R07763, EC 1.1.1.100). Catalysed by 3-oxoacyl-[acyl-carrier protein] reductase: DM39_1312, DM39_2393, DM39_2506, DM39_2850, DM39_4517, DM39_5777, DM39_5816, DM39_6228, DM39_6438, fabG.
* (3R)-3-Hydroxyoctadecanoyl-[acyl-carrier protein] => (2E)-Octadecenoyl-[acp]. (3R)-3-Hydroxyoctadecanoyl-[acyl-carrier protein] <=> (2E)-Octadecenoyl-[acp] + H2O (R07764, EC 2.3.1.-, 4.2.1.-). Catalysed by 3-hydroxyacyl-[acyl-carrier-protein] dehydratase: fabZ.
* 3-Oxostearoyl-CoA => 3-Hydroxyoctadecanoyl-CoA. 3-Oxostearoyl-CoA + NADPH + H+ <=> 3-Hydroxyoctadecanoyl-CoA + NADP+ (R07759, EC 1.1.1.330). Catalysed by 17beta-estradiol 17-dehydrogenase / very-long-chain 3-oxoacyl-CoA reductase: DM39_5665.
* Links Stearoyl-CoA and Oleoyl-CoA. Stearoyl-CoA + 2 Ferrocytochrome b5 + Oxygen + 2 H+ <=> Oleoyl-CoA + 2 Ferricytochrome b5 + 2 H2O (R02222, EC 1.14.19.1). Catalysed by stearoyl-CoA desaturase (Delta-9 desaturase): DM39_2593.

Name of this pathway: Fatty acid metabolism - Burkholderia cenocepacia DDS 22E-1
KEGG pathway bcen01212
Class: Pathway map

Modules complete in this genome:
* beta-Oxidation, acyl-CoA synthesis (M00086)
* Fatty acid biosynthesis, initiation (M00082)
* Fatty acid biosynthesis, elongation (M00083)
* beta-Oxidation (M00087)
